NADH to cytochrome bo oxidase electron transfer I in an organism or community that the file does not name
Subsystem of SGB_006 (petemeng/metagenomics-best-practices), a genome-scale metabolic model of an organism or community that the file does not name. It holds 15 reactions and 16 genes.

1. quinone reductase (rxn05747_c0), EC 7.1.1.2
   H+ + NADH + Menaquinone 7 → NAD + mql7  (cytosol)
   Genes: SGB_006__k141_29594_4

2. NADH:ubiquinone oxidoreductase (rxn06108_c0), EC 7.1.1.2
   H+ + NADH + Q → NAD + QH2  (cytosol)
   Genes: ((SGB_006__k141_15683_2 or SGB_006__k141_3584_5) and (SGB_006__k141_15683_3 or SGB_006__k141_3584_4) and SGB_006__k141_15683_4 and (SGB_006__k141_15683_5 or SGB_006__k141_3584_2) and (SGB_006__k141_15683_6 or SGB_006__k141_26240_9) and (SGB_006__k141_15683_7 or SGB_006__k141_26240_8)) or SGB_006__k141_29594_4

3. NADH dehydrogenase (ubiquinone-8 & 3 protons) (periplasm) (rxn08972_c0), EC 7.1.1.2
   5 H+ [cytosol] + NADH [cytosol] + Ubiquinone-8 [cytosol] ⇌ NAD [cytosol] + 4 H+ [extracellular space] + Ubiquinol-8 [cytosol]
   Genes: SGB_006__k141_29594_4

4. dihydronicotinamide adenine dinucleotide-coenzyme Q reductase (rxn08975_c0), EC 7.1.1.2
   H+ + NADH + Ubiquinone-8 → NAD + Ubiquinol-8  (cytosol)
   Genes: SGB_006__k141_29594_4

5. Complex I dehydrogenase (rxn09523_c0), EC 7.1.1.2
   H+ + NADH + Ubiquinone-6 → NAD + Ubiquinol-6  (cytosol)
   Genes: SGB_006__k141_29594_4

6. NADH dehydrogenase (menaquinone-7 & 4 protons) (rxn13727_c0), EC 7.1.1.2
   5 H+ [cytosol] + NADH [cytosol] + Menaquinone 7 [cytosol] → NAD [cytosol] + 4 H+ [extracellular space] + mql7 [cytosol]
   Genes: SGB_006__k141_29594_4

7. NADH dehydrogenase (methylmenaquinone7 & no proton) (rxn13728_c0), EC 7.1.1.2
   H+ + NADH + methylmenaquinone 7 → NAD + methymenaquinol 7  (cytosol)
   Genes: SGB_006__k141_29594_4

8. NADH dehydrogenase (methylmenaquinone-7 & 4 protons) (rxn13729_c0), EC 7.1.1.2
   5 H+ [cytosol] + NADH [cytosol] + methylmenaquinone 7 [cytosol] ⇌ NAD [cytosol] + 4 H+ [extracellular space] + methymenaquinol 7 [cytosol]
   Genes: SGB_006__k141_29594_4

9. ubiquinol oxidase (H+-transporting) (rxn90145_c0), EC 7.1.1.3
   5 H+ [cytosol] + O2 [cytosol] + 2 Ubiquinol-8 [cytosol] → 2 H2O [cytosol] + 5 H+ [extracellular space] + 2 Ubiquinone-8 [cytosol]
   Genes: (SGB_006__k141_19924_5 or SGB_006__k141_29065_1 or SGB_006__k141_33139_5) and SGB_006__k141_33139_6

10. NADH dehydrogenase (menaquinone-8 & 0 protons) (rxn08971_c0), EC 7.1.1.2
   H+ + NADH + Menaquinone 8 → NAD + Menaquinol 8  (cytosol)
   Genes: SGB_006__k141_29594_4

11. NADH dehydrogenase (menaquinone-8 & 3 protons) (periplasm) (rxn08973_c0), EC 7.1.1.2
   NAD [cytosol] + 3 H+ [extracellular space] + Menaquinol 8 [cytosol] → 4 H+ [cytosol] + NADH [cytosol] + Menaquinone 8 [cytosol]
   Genes: SGB_006__k141_29594_4

12. NADH dehydrogenase (menaquinone-8 & 2 protons) (rxn10123_c0), EC 7.1.1.2
   3 H+ [cytosol] + NADH [cytosol] + Menaquinone 8 [cytosol] → NAD [cytosol] + 2 H+ [extracellular space] + Menaquinol 8 [cytosol]
   Genes: SGB_006__k141_29594_4

13. NADH dehydrogenase (demethylmenaquinone-8 & 3 protons) (periplasm) (rxn08974_c0), EC 7.1.1.2
   NAD [cytosol] + 3 H+ [extracellular space] + 2-Demethylmenaquinol 8 [cytosol] → 4 H+ [cytosol] + NADH [cytosol] + 2-Demethylmenaquinone 8 [cytosol]
   Genes: SGB_006__k141_29594_4

14. quinone reductase (rxn08976_c0), EC 7.1.1.2
   H+ + NADH + 2-Demethylmenaquinone 8 → NAD + 2-Demethylmenaquinol 8  (cytosol)
   Genes: SGB_006__k141_29594_4

15. NADH dehydrogenase (demethylmenaquinone-8 & 2.8 protons) (rxn10124_c0), EC 7.1.1.2
   3.8 H+ [cytosol] + NADH [cytosol] + 2-Demethylmenaquinone 8 [cytosol] → NAD [cytosol] + 2.8 H+ [extracellular space] + 2-Demethylmenaquinol 8 [cytosol]
   Genes: SGB_006__k141_29594_4